Organism: Mus musculus
Category: Metabolic
Propagated by homology from PW039467

Reactions among these elements:
1. Dihydroxyacetone phosphate + NADH => Glycerol 3-phosphate + NAD; enzyme: Glycerol-3-phosphate dehydrogenase [NAD(+)], cytoplasmic (Gpd1)
2. Anteisoheneicosanoyl-CoA + Glycerol 3-phosphate => Coenzyme A + LysoPA(a-21:0/0:0); enzyme: Glycerol-3-phosphate acyltransferase (Gpam)
3. LysoPA(a-21:0/0:0) + Isooctadecanoyl-CoA => Coenzyme A + PA(a-21:0/i-18:0); enzyme: 1-Acyl-sn-glycerol-3-phosphate acyltransferase (Agpat2)
4. PA(a-21:0/i-18:0) + Water => DG(a-21:0/i-18:0/0:0) + Phosphate; enzyme: Phosphatidate phosphatase (Lpin1)
5. DG(a-21:0/i-18:0/0:0) + Tridecanoyl-CoA => TG(a-21:0/i-18:0/13:0) + Coenzyme A; enzyme: Diacylglycerol O-acyltransferase

Proteins:
Glycerol-3-phosphate dehydrogenase [NAD(+)], cytoplasmic (Gpd1, P13707)

Metabolites:
Anteisoheneicosanoyl-CoA; Coenzyme A; DG(a-21:0/i-18:0/0:0); Dihydroxyacetone phosphate; Glycerol 3-phosphate; Hydrogen Ion; Isooctadecanoyl-CoA; LysoPA(a-21:0/0:0); NAD; NADH; PA(a-21:0/i-18:0); Phosphate; TG(a-21:0/i-18:0/13:0); Tridecanoyl-CoA; Water

Description:
A triglyceride (TG, triacylglycerol, TAG, or triacylglyceride) is an ester derived from glycerol and three fatty acids. Triglycerides are the main constituents of body fat in humans and other animals, as well as vegetable fat. They are also present in the blood to enable the bidirectional transference of adipose fat and blood glucose from the liver, and are a major component of human skin oils. (Wikipedia) De novo biosynthesis of triglycerides is also known as the phosphatidic acid pathway, and it is mainly associated with the liver and adipose tissue. All membrane-localized enzymes are coloured dark green in the image. First, dihydroxyacetone phosphate (or glycerone phosphate) from glycolysis is used by the cytosolic enzyme glycerol-3-phosphate dehydrogenase [NAD(+)] to synthesize sn-glycerol 3-phosphate. Second, the mitochondrial outer membrane enzyme glycerol-3-phosphate acyltransferase esterifies an acyl-group to the sn-1 position of sn-glycerol 3-phosphate to form 1-acyl-sn-glycerol 3-phosphate (lysophosphatidic acid or LPA). The next three steps are localized to the endoplasmic reticulum membrane. The enzyme 1-acyl-sn-glycerol-3-phosphate acyltransferase converts LPA into phosphatidic acid (1,2-diacyl-sn-glycerol 3-phosphate) by esterifying an acyl-group to the sn-2 position of the glycerol backbone. Next, magnesium-dependent phosphatidate phosphatase catalyzes the conversion of phosphatidic acid into diacylglycerol. Last, the enzyme diacylglycerol O-acyltransferase synthesizes triacylglycerol from diacylglycerol and a fatty acyl-CoA.

Pathway: De Novo Triacylglycerol Biosynthesis TG(a-21:0/i-18:0/13:0) (PW148241)